1496.32061.PATRIC.KEGGprot.bhi (csbl/cdifficile_diet_interactions): Ubiquinone and other terpenoid-quinone biosynthesis
Organism: an organism or community that the file does not name
15 reactions and 27 genes.
The model file names no subsystems; reactions are grouped by the subsystem or pathway that their identifiers have in BiGG, VMH, KEGG or MetaCyc, so a group may be only a fragment of its pathway.
The model names genes by KEGG entries, such as abat:CFX1CAM_1193. These are probably homologs, not this organism's own genes.

1. R08774, EC 2.1.1.201
   2-Polyprenyl-6-methoxy-1,4-benzoquinone + S-Adenosyl-L-methionine ⇌ 2-Polyprenyl-3-methyl-6-methoxy-1,4-benzoquinone + S-Adenosyl-homocysteine + H+  (cytosol)
   Genes: abat:CFX1CAM_1193 or sali:L593_04045 or ppac:PAP_00210

2. S-Adenosyl-L-Methione:Demethylmenaquinone Methyltransferase, EC 2.1.1.163
   2dmmq7 + S-Adenosyl-L-methionine ⇌ S-Adenosyl-homocysteine + H+ + mql7  (cytosol)
   Genes: abat:CFX1CAM_1193 or sali:L593_04045 or ppac:PAP_00210

3. S-adenosyl-L-methione:demethylmenaquinol methyltransferase, EC 2.1.1.163
   Demethylmenaquinol + S-Adenosyl-L-methionine ⇌ S-Adenosyl-homocysteine + H+ + Menaquinol  (cytosol)
   Genes: abat:CFX1CAM_1193 or sali:L593_04045 or ppac:PAP_00210

4. R05614, EC 2.1.1.64
   2-Octaprenyl-3-methyl-5-hydroxy-6-methoxy-1,4-benzoquinone + S-Adenosyl-L-methionine ⇌ Ubiquinone-8 + S-Adenosyl-homocysteine + 3 H+  (cytosol)
   Genes: caci:CLOAM1842 or bsaf:BSL056_18985 or abao:BEQ56_10890 or dmz:X794_02625

5. S-Adenosyl-L-Methionine:3-(All-Trans-Octaprenyl)Benzene-1,2-Diol 2-O-Methyltransferase, EC 2.1.1.222
   2-Octaprenyl-6-hydroxyphenol + S-Adenosyl-L-methionine ⇌ 2-Octaprenyl-6-methoxyphenol + S-Adenosyl-homocysteine + H+  (cytosol)
   Genes: caci:CLOAM1842 or bsaf:BSL056_18985 or abao:BEQ56_10890 or dmz:X794_02625

6. S-Adenosyl-L-Methionine:3-Polyprenylcatechol 1-O-Methyltransferase;, EC 2.1.1.-, 2.1.1.222
   3-Polyprenylcatechol + S-Adenosyl-L-methionine ⇌ 2-Polyprenyl-6-methoxyphenol + S-Adenosyl-homocysteine + H+  (cytosol)
   Genes: caci:CLOAM1842 or bsaf:BSL056_18985 or abao:BEQ56_10890 or dmz:X794_02625

7. R08781, EC 2.1.1.114, 2.1.1.64
   2-Polyprenyl-3-methyl-5-hydroxy-6-methoxy-1,4-benzoquinone + S-Adenosyl-L-methionine ⇌ Q + S-Adenosyl-homocysteine  (cytosol)
   Genes: caci:CLOAM1842 or bsaf:BSL056_18985 or abao:BEQ56_10890 or dmz:X794_02625

8. Nadh:Menaquinone Oxidoreductase, EC 1.6.5.2
   mql7 + NADH + H+ ⇌ Menaquinol + NAD  (cytosol)
   Genes: bbp:BBPR_1114 or dwd:DSCW_49790 or mhi:Mhar_2273 or dto:TOL2_C35980 or cdf:CD630_08100 or dat:HRM2_16600 or cdc:CD196_1330 or rpj:N234_36945

9. rxn03397_c, EC 2.1.1.201
   2-Octaprenyl-6-methoxy-1,4-benzoquinone + S-Adenosyl-L-methionine → 2-Octaprenyl-3-methyl-6-methoxy-1,4-benzoquinone + S-Adenosyl-homocysteine + H+  (cytosol)
   Genes: abat:CFX1CAM_1193 or sali:L593_04045 or ppac:PAP_00210

10. rxn04674, EC 2.1.1.163
   Demethylphylloquinone + S-Adenosyl-L-methionine → Vitamin K1 + S-Adenosyl-homocysteine + H+  (cytosol)
   Genes: abat:CFX1CAM_1193 or sali:L593_04045 or ppac:PAP_00210

11. Tyrosine Transaminase, EC 2.6.1.1, 2.6.1.5, 2.6.1.57
   L-Tyrosine + 2-Oxoglutarate ⇌ L-Glutamate + p-hydroxyphenylpyruvate  (cytosol)
   Genes: tep:TepRe1_2041 or mdv:C5Q96_00430 or cdc:CD196_2223 or cdc:CD196_2064 or pdc:CDIF630_03092 or cdf:CD630_15490 or cdf:CD630_13390 or cdf:CD630_01070

12. 4-Hydroxyphenylpyruvate-Dioxygenase-Rxn.E, EC 1.13.11.27
   p-hydroxyphenylpyruvate + O2 → Homogentisate + CO2  (cytosol)
   Genes: eta:ETA_15010

13. RXN-2562, EC 2.1.1.95
   delta-Tocopherol + S-Adenosyl-L-methionine → beta-Tocopherol + S-Adenosyl-homocysteine + H+  (cytosol)
   Genes: syp:SYNPCC7002_A1791 or plp:Ple7327_2620

14. S-adenosyl-L-methionine:gamma-tocopherol 5-O-methyltransferase, EC 2.1.1.95
   gamma-Tocopherol + S-Adenosyl-L-methionine → Vitamin E + S-Adenosyl-homocysteine + H+  (cytosol)
   Genes: syp:SYNPCC7002_A1791 or plp:Ple7327_2620

15. 4-hydroxy-3-polyprenylbenzoate carboxy-lyase, EC 4.1.1.-
   2-Polyprenylphenol + CO2 ⇌ 4-Hydroxy-3-polyprenylbenzoate + H+  (cytosol)
   Genes: din:Selin_2041